# Exopolysaccharide biosynthesis - Bifidobacterium longum subsp. infantis ATCC 15697 (Tokyo)
KEGG pathway blon00543
Organism: Bifidobacterium longum subsp. infantis ATCC 15697 (Tokyo) (Prokaryotes > Bacteria > Actinomycetota > Bifidobacterium)
The steps and any description are KEGG's general ones. This genome's genes are matched to them by orthology.
Class: Metabolism > Glycan biosynthesis and metabolism

## Genes
  BLIJ_0588: putative undecaprenyl-phosphate alpha-N-acetylglucosaminyltransferase [K02851; EC 2.7.8.33, 2.7.8.35]
